Cardiolipin Biosynthesis CL(18:2(9Z,12Z)/18:2(9Z,12Z)/22:5(4Z,7Z,10Z,13Z,16Z)/18:2(9Z,12Z)) (SMP0094898, PW095919)

Organism: Rattus norvegicus
Category: Metabolic

Description:
Cardiolipin (CL) is an important component of the inner mitochondrial membrane where it constitutes about 20% of the total lipid composition. It is essential for the optimal function of numerous enzymes that are involved in mitochondrial energy metabolism (Wikipedia). Cardiolipin biosynthesis occurs mainly in the mitochondria, but there also exists an alternative synthesis route for CDP-diacylglycerol that takes place in the endoplasmic reticulum. This second route may supplement this pathway. All membrane-localized enzymes are coloured dark green in the image. First, dihydroxyacetone phosphate (or glycerone phosphate) from glycolysis is used by the cytosolic enzyme glycerol-3-phosphate dehydrogenase [NAD(+)] to synthesize sn-glycerol 3-phosphate. Second, the mitochondrial outer membrane enzyme glycerol-3-phosphate acyltransferase esterifies an acyl-group to the sn-1 position of sn-glycerol 3-phosphate to form 1-acyl-sn-glycerol 3-phosphate (lysophosphatidic acid or LPA). Third, the enzyme 1-acyl-sn-glycerol-3-phosphate acyltransferase converts LPA into phosphatidic acid (PA or 1,2-diacyl-sn-glycerol 3-phosphate) by esterifying an acyl-group to the sn-2 position of the glycerol backbone. PA is then transferred to the inner mitochondrial membrane to continue cardiolipin synthesis. Fourth, magnesium-dependent phosphatidate cytidylyltransferase catalyzes the conversion of PA into CDP-diacylglycerol. Fifth, CDP-diacylglycerol--glycerol-3-phosphate 3-phosphatidyltransferase synthesizes phosphatidylglycerophosphate (PGP). Sixth, phosphatidylglycerophosphatase and protein-tyrosine phosphatase dephosphorylates PGP to form phosphatidylglycerol (PG). Last, cardiolipin synthase catalyzes the synthesis of cardiolipin by transferring a phosphatidyl group from a second CDP-diacylglycerol to PG. It requires a divalent metal cation cofactor.

Steps:
1. NADH + Dihydroxyacetone phosphate + Hydrogen Ion => NAD + Glycerol 3-phosphate; enzyme: Glycerol-3-phosphate dehydrogenase [NAD(+)], cytoplasmic (Gpd1l)
2. Linoleoyl-CoA + Glycerol 3-phosphate => Coenzyme A + LPA(18:2(9Z,12Z)/0:0); enzyme: Glycerol-3-phosphate acyltransferase 2, mitochondrial (Gpat2)
3. Linoleoyl-CoA + LPA(18:2(9Z,12Z)/0:0) => Coenzyme A + PA(18:2(9Z,12Z)/18:2(9Z,12Z)); enzyme: 1-acylglycerol-3-phosphate O-acyltransferase 1
4. Transport: PA(18:2(9Z,12Z)/18:2(9Z,12Z)) [Mitochondrial Outer Membrane] => PA(18:2(9Z,12Z)/18:2(9Z,12Z)) [Mitochondrial Inner Membrane]
5. Cytidine triphosphate + PA(18:2(9Z,12Z)/18:2(9Z,12Z)) => CDP-DG(18:2(9Z,12Z)/18:2(9Z,12Z)) + Pyrophosphate; enzyme: Phosphatidate cytidylyltransferase (Cds2); EC 2.7.7.41
6. CDP-DG(18:2(9Z,12Z)/18:2(9Z,12Z)) + Glycerol 3-phosphate => Cytidine monophosphate + PGP(18:2(9Z,12Z)/18:2(9Z,12Z)); enzyme: CDP-diacylglycerol--glycerol-3-phosphate 3-phosphatidyltransferase (Pgs1); EC 2.7.8.5
7. Water + PGP(18:2(9Z,12Z)/18:2(9Z,12Z)) => Phosphate + PG(18:2(9Z,12Z)/18:2(9Z,12Z)); enzyme: Phosphatidylglycerophosphatase and protein-tyrosine phosphatase 1 (Ptpmt1)
8. CDP-DG(22:5(4Z,7Z,10Z,13Z,16Z)/18:2(9Z,12Z)) + PG(18:2(9Z,12Z)/18:2(9Z,12Z)) => Cytidine monophosphate + CL(18:2(9Z,12Z)/18:2(9Z,12Z)/22:5(4Z,7Z,10Z,13Z,16Z)/18:2(9Z,12Z)); enzyme: Cardiolipin synthase (CMP-forming) (Crls1)

Linked pathways:
Glycolysis via Dihydroxyacetone phosphate

Proteins:
Phosphatidate cytidylyltransferase (Cds2, G3V8W2); Phosphatidylglycerophosphatase and protein-tyrosine phosphatase 1 (Ptpmt1, G3V7B6); CDP-diacylglycerol--glycerol-3-phosphate 3-phosphatidyltransferase (Pgs1, D4A5W8); Cardiolipin synthase (CMP-forming) (Crls1, Q5U2V5); Glycerol-3-phosphate dehydrogenase [NAD(+)] (Gpd1l, D3ZAP9); Glycerol-3-phosphate acyltransferase 2, mitochondrial (Gpat2, D3ZI76); 1-acylglycerol-3-phosphate O-acyltransferase 1

Metabolites:
CDP-DG(18:2(9Z,12Z)/18:2(9Z,12Z)); CDP-DG(22:5(4Z,7Z,10Z,13Z,16Z)/18:2(9Z,12Z)); CL(18:2(9Z,12Z)/18:2(9Z,12Z)/22:5(4Z,7Z,10Z,13Z,16Z)/18:2(9Z,12Z)); Coenzyme A; Cytidine monophosphate; Cytidine triphosphate; Dihydroxyacetone phosphate; Glycerol 3-phosphate; Hydrogen Ion; LPA(18:2(9Z,12Z)/0:0); Linoleoyl-CoA; NAD; NADH; PA(18:2(9Z,12Z)/18:2(9Z,12Z)); PG(18:2(9Z,12Z)/18:2(9Z,12Z)); PGP(18:2(9Z,12Z)/18:2(9Z,12Z)); Phosphate; Pyrophosphate; Water